A KEGG organism pathway
Organism: Acinetobacter sp. LUNF3 (Prokaryotes > Bacteria > other Gammaproteobacteria > Acinetobacter)
The steps and any description are KEGG's general ones. This genome's genes are matched to them by orthology.
Only part of this genome's gene assignments is listed here.

## Reactions
Acetyl-CoA => Malonyl-CoA. ATP + Acetyl-CoA + HCO3- <=> ADP + Orthophosphate + Malonyl-CoA (R00742, EC 6.4.1.2). Catalysed by acetyl-CoA carboxylase, biotin carboxylase subunit: accC (MN200_08525); acetyl-CoA carboxylase carboxyl transferase subunit beta: accD (MN200_13265); acetyl-CoA carboxylase biotin carboxyl carrier protein: accB (MN200_08520).
Succinate <=> Fumarate. Quinone + Succinate <=> Hydroquinone + Fumarate (R02164, EC 1.3.5.1). Catalysed by succinate dehydrogenase cytochrome b subunit: sdhC (MN200_11945); succinate dehydrogenase membrane anchor subunit: sdhD (MN200_11940).
Fumarate <=> (S)-Malate. (S)-Malate <=> Fumarate + H2O (R01082, EC 4.2.1.2). Catalysed by fumarate hydratase, class II: fumC (MN200_08770).
Acetoacetyl-CoA => Acetyl-CoA. 2 Acetyl-CoA <=> CoA + Acetoacetyl-CoA (R00238, EC 2.3.1.9). Catalysed by acetyl-CoA C-acetyltransferase: MN200_13010.
Phosphoenolpyruvate => Oxaloacetate. Orthophosphate + Oxaloacetate <=> H2O + Phosphoenolpyruvate + CO2 (R00345, EC 4.1.1.31). Catalysed by phosphoenolpyruvate carboxylase: ppc (MN200_15880).
Succinate => Succinyl-CoA. ATP + Succinate + CoA <=> ADP + Orthophosphate + Succinyl-CoA (R00405, EC 6.2.1.5). Catalysed by succinyl-CoA synthetase alpha subunit: sucD (MN200_11905); succinyl-CoA synthetase beta subunit: sucC (MN200_11910).
2-Oxoglutarate => Isocitrate. Isocitrate + NADP+ <=> 2-Oxoglutarate + CO2 + NADPH + H+ (R00267, EC 1.1.1.42). Catalysed by isocitrate dehydrogenase: icd (MN200_06980).
10-Formyltetrahydrofolate => 5,10-Methenyltetrahydrofolate. 5,10-Methenyltetrahydrofolate + H2O <=> 10-Formyltetrahydrofolate + H+ (R01655, EC 3.5.4.9). Catalysed by methylenetetrahydrofolate dehydrogenase (NADP+) / methenyltetrahydrofolate cyclohydrolase: folD (MN200_05345).
5,10-Methenyltetrahydrofolate => 5,10-Methylenetetrahydrofolate. 5,10-Methylenetetrahydrofolate + NADP+ <=> 5,10-Methenyltetrahydrofolate + NADPH (R01220, EC 1.5.1.5). Catalysed by methylenetetrahydrofolate dehydrogenase (NADP+) / methenyltetrahydrofolate cyclohydrolase: folD.
Acetyl-CoA <=> Acetyl phosphate. Acetyl-CoA + Orthophosphate <=> CoA + Acetyl phosphate (R00230, EC 2.3.1.8). Catalysed by phosphate acetyltransferase: pta (MN200_02725).

The pathway described above: Carbon fixation pathways in prokaryotes - Acinetobacter sp. LUNF3
KEGG pathway acif00720
Class: Metabolism > Energy metabolism

Carbon fixation is an important pathway for autotrophs living in various environments. Plants and cyanobacteria fix CO2 as organic compounds using solar energy mainly by the reductive pentose phosphate cycle (also called Calvin cycle, Calvin-Benson cycle, or Calvin-Benson-Bassham cycle). There are, at least, five additional carbon fixation pathways known to exist in autotrophic bacteria and archaea, which differ in reducing compounds, energy source, and oxygen sensitivity of enzymes. (i) The reductive citric acid cycle (Arnon-Buchanan cycle) is found in microaerophiles and anaerobes, such as green sulfur bacteria. In one complete turn of this cycle, four molecules of CO2 are fixed by the enzymes that are sensitive to oxygen, resulting in the production of one molecule of oxaloacetate, which is itself an intermediate of the cycle. (ii) The reductive acetyl-CoA pathway (Wood-Ljungdahl pathway) is found in strictly anaerobic bacteria and archaea (Proteobacteria, Planctomycetes, Spirochaetes, and Euryarchaeota), some of which are methane-forming. A bifunctional enzyme, carbon monoxide dehydrogenase/acetyl-CoA synthase, catalyzes the reactions from CO2 to CO and from CO2 to a methyl group, and then to generate acetyl-CoA. (iii) The 3-hydroxypropionate bicycle is found in some green non-sulphur bacteria of the family Chloroflexaceae. In one complete turn of this bicycle, three molecules of bicarbonate are converted into one molecule of pyruvate. In addition, this bicycle provides the secondary benefit of useful intermediates for biosynthesis: acetyl-CoA, glyoxylate, and succinyl-CoA. (iv) The hydroxypropionate-hydroxybutyrate cycle is found in aerobic Crenarchaeota, Acidianus, Metallosphaera, and Sulfolobales. Some of the intermediates and the carboxylation reactions are the same as in the 3-hydroxypropionate bicycle. One complete turn of this cycle generates two molecules of acetyl-CoA, one of which is reutilized in the the cycle and the other is removed for cell material biosynthesis. (v) The dicarboxylate-hydroxybutyrate cycle was named after its intermediates: succinate (a kind of dicarboxylate) and hydroxybutyrate. This cycle has been found only in Ignicoccus hospitals, a strictly anaerobic hyperthermophilic archaea. Recent genome study suggests that this cycle may exist in Desulfurococcales (to which Ignicoccus belongs) and Thermoproteales (a taxon close to the origin of archaea). The first half of the cycle, from acetyl-CoA to succinate-CoA, corresponds to the reductive citric acid cycle and the latter half of the cycle, from succinate-CoA to two molecules of acetyl-CoA, corresponds to the hydroxypropionate-hydroxybutyrate cycle.

## Modules complete in this genome
Phosphate acetyltransferase-acetate kinase pathway, acetyl-CoA => acetate (M00579)
